iDT1278_n (alexander-alleman/Azotobactervinelandii_metabolicmodel): Methionine Metabolism
Organism: an organism or community that the file does not name
19 reactions and 20 genes.
The model file names no subsystems; reactions are grouped by the subsystem or pathway that their identifiers have in BiGG, VMH, KEGG or MetaCyc, so a group may be only a fragment of its pathway.

1. Homoserine O-succinyltransferase (HSST), EC 2.3.1.46
   L-Homoserine + Succinyl-CoA -> O-Succinyl-L-homoserine + CoA  (cytosol)
   Genes: Avin_03040 or Avin_34140

2. O-succinylhomoserine lyase (L-cysteine) (SHSL1), EC 2.5.1.48
   L-Cysteine + O-Succinyl-L-homoserine -> H+ + L-Cystathionine + Succinate  (cytosol)
   Genes: Avin_43850

3. Cystathionine b-lyase (CYSTL), EC 4.4.1.8
   L-Cystathionine + H2O -> Ammonium + Pyruvate + L-Homocysteine  (cytosol)
   Genes: Avin_21510

4. Methionine synthase (METS), EC 2.1.1.13
   5-Methyltetrahydrofolate + L-Homocysteine -> L-Methionine + 5,6,7,8-Tetrahydrofolate  (cytosol)
   Genes: Avin_29240 or Avin_13980

5. Methionine adenosyltransferase (METAT), EC 2.5.1.6
   L-Methionine + ATP + H2O -> S-Adenosyl-L-methionine + Phosphate + Diphosphate  (cytosol)
   Genes: Avin_05530

6. Homocysteine S-methyltransferase (HCYSMT), EC 2.1.1, 2.1.1.10
   S-Adenosyl-L-methionine + L-Homocysteine -> H+ + L-Methionine + S-Adenosyl-L-homocysteine  (cytosol)
   Genes: Avin_13830 or Avin_29050

7. S-adenosylhomocysteine nucleosidase (AHCYSNS), EC 3.2.2.9
   S-Adenosyl-L-homocysteine + H2O -> S-Ribosyl-L-homocysteine + Adenine  (cytosol)
   Genes: Avin_15770

8. S-ribosylhomocysteine cleavage enzyme (RHCCE), EC 4.4.1.21
   S-Ribosyl-L-homocysteine -> 4,5-dihydroxy-2,3-pentanedione + L-Homocysteine  (cytosol)
   Genes: Avin_43750

9. 4,5-dihydroxy-2,3-pentanedione cyclization (spontaneous) (DHPTDCs2)
   4,5-dihydroxy-2,3-pentanedione -> (2R,4S)-2-methyl-2,4-dihydroxydihydrofuran-3-one  (cytosol)

10. (2R,4S)-2-methyl-2,3,3,4-tetrahydroxytetrahydrofuran synthesis (spontaneous) (MTHTHFSs)
   (2R,4S)-2-methyl-2,4-dihydroxydihydrofuran-3-one + H2O -> (2R,4S)-2-methyl-2,3,3,4-tetrahydroxytetrahydrofuran  (cytosol)

11. Adenosylhomocysteinase (AHCi), EC 3.3.1.1
   S-Adenosyl-L-homocysteine + H2O <-> Adenosine + L-Homocysteine  (cytosol)
   Genes: Avin_03570

12. Cystathionine beta synthase (CYSTS), EC 4.2.1.22
   L-Serine + L-Homocysteine -> L-Cystathionine + H2O  (cytosol)
   Genes: Avin_32850

13. Cystathionine g lyase (CYSTGL), EC 4.4.1.1
   L-Cystathionine + H2O -> Ammonium + L-Cysteine + 2-Oxobutanoate  (cytosol)
   Genes: Avin_43850

14. L-methionine-S-oxide reductase (METSOXR1), EC 1.8.4.13, 1.8.4.14
   Reduced thioredoxin + L-Methionine Sulfoxide -> L-Methionine + Oxidized thioredoxin + H2O  (cytosol)
   Genes: Avin_47420 and Avin_44940

15. L-methionine-R-sulfoxide reductase (METSOXR2), EC 1.8.4.14
   Reduced thioredoxin + L-methionine-R-sulfoxide -> L-Methionine + Oxidized thioredoxin + H2O  (cytosol)
   Genes: (Avin_45140 and Avin_15440) or (Avin_47420 and Avin_15440)

16. Methionine transaminase (ARAT), EC 2.6.1.5, 2.6.1.57
   L-Glutamate + 4-Methylthio-2-oxobutanoate -> H+ + 2-Oxoglutarate + L-Methionine  (cytosol)
   Genes: Avin_20090

17. Acireductone dioxygenase (ARD1), EC 1.13.11.53
   O2 + 1,2-Dihydroxy-5-(methylthio)pent-1-en-3-one -> 2 H+ + Formate + Carbon monoxide + 3-methylthiopropionate  (cytosol)
   Genes: Avin_23790

18. Homoserine O trans acetylase (HSERTA), EC 2.3.1.31
   Acetyl-CoA + L-Homoserine <-> CoA + O Acetyl L homoserine  (cytosol)
   Genes: Avin_03040

19. 2;3-diketo-5-methylthiopentyl-1-phosphate enolase (23DK5MPPISO), EC 3.1.3.77, 5.3.2.5
   2,3-diketo-5-methylthio-1-phosphopentane -> 2-Hydroxy-3-keto-5-methylthiopentenyl-1-phosphate  (cytosol)
   Genes: Avin_23770